AGORA2 Bacillus cereus Rock4 2: Purine synthesis
Organism: Bacillus cereus Rock4 2
11 reactions and 19 genes.

1. adenylsuccinate lyase, EC 4.3.2.2
   N6-(1,2-Dicarboxyethyl)-AMP ⇌ AMP + Fumarate  (cytosol)
   Genes: (BCERE0023_RS01715 or WP_000625682.1) or (WP_000625682.1 or BCERE0023_RS01715)

2. adenylosuccinate lyase, EC 4.3.2.2
   (S)-2-[5-Amino-1-(5-phospho-D-ribosyl)imidazole-4-carboxamido]succinate ⇌ 5-Amino-1-(5-Phospho-D-ribosyl)imidazole-4-carboxamide + Fumarate  (cytosol)
   Genes: (WP_000625682.1 or BCERE0023_RS01715) or (BCERE0023_RS01715 or WP_000625682.1)

3. Phosphoribosylaminoimidazolecarboxamide Formyltransferase, EC 2.1.2.3
   10-Formyltetrahydrofolate + 5-Amino-1-(5-Phospho-D-ribosyl)imidazole-4-carboxamide ⇌ 5-Formamido-1-(5-phospho-D-ribosyl)imidazole-4-carboxamide + 5,6,7,8-Tetrahydrofolate  (cytosol)
   Genes: BCERE0023_RS01755 and BCERE0023_RS01755

4. IMP Cyclohydrolase, EC 2.1.2.3, 3.5.4.10
   Water + IMP ⇌ 5-Formamido-1-(5-phospho-D-ribosyl)imidazole-4-carboxamide  (cytosol)
   Genes: BCERE0023_RS01755 and BCERE0023_RS01755

5. Glutamine Phosphoribosyldiphosphate Amidotransferase, EC 2.4.2.14
   L-glutamine + Water + 5-Phospho-alpha-D-ribose 1-diphosphate → L-glutamate + Diphosphate + 5-Phospho-beta-D-ribosylamine  (cytosol)
   Genes: (WP_000879025.1 or BCERE0023_RS01740) or (WP_001067362.1 or BCERE0023_RS06085)

6. phosphoribosylglycinamide synthetase, EC 6.3.4.13
   ATP + Glycine + 5-Phospho-beta-D-ribosylamine → ADP + N1-(5-Phospho-D-ribosyl)glycinamide + proton + hydrogenphosphate  (cytosol)
   Genes: BCERE0023_RS01760 or WP_001101975.1

7. phosphoribosylglycinamide formyltransferase, irreversible, EC 2.1.2.2
   10-Formyltetrahydrofolate + N1-(5-Phospho-D-ribosyl)glycinamide → N2-Formyl-N1-(5-phospho-D-ribosyl)glycinamide + proton + 5,6,7,8-Tetrahydrofolate  (cytosol)
   Genes: (WP_000088596.1 or BCERE0023_RS01750) or (BCERE0023_RS01750 or WP_000088596.1)

8. Phosphoribosylformylglycinamidine Synthase, EC 6.3.5.3
   ATP + N2-Formyl-N1-(5-phospho-D-ribosyl)glycinamide + L-glutamine + Water → ADP + 2-(Formamido)-N1-(5-phospho-D-ribosyl)acetamidine + L-glutamate + proton + hydrogenphosphate  (cytosol)
   Genes: BCERE0023_RS01730 and BCERE0023_RS01735 and BCERE0023_RS01725

9. phosphoribosylaminoimidazole synthase, EC 6.3.3.1
   ATP + 2-(Formamido)-N1-(5-phospho-D-ribosyl)acetamidine → ADP + 5-amino-1-(5-phospho-D-ribosyl)imidazole + 2 proton + hydrogenphosphate  (cytosol)
   Genes: (WP_001262439.1 or BCERE0023_RS01745) or (WP_001262439.1 or BCERE0023_RS01745)

10. Phosphoribosylaminoimidazole carboxylase, EC 4.1.1.21
   5-amino-1-(5-phospho-D-ribosyl)imidazole + ATP + Bicarbonate → 5-amino-1-(5-phospho-D-ribosyl)imidazole-4-carboxylate + ADP + proton + hydrogenphosphate  (cytosol)
   Genes: BCERE0023_RS01705 and BCERE0023_RS01710

11. phosphoribosylaminoimidazolesuccinocarboxamide synthase, EC 6.3.2.6
   5-amino-1-(5-phospho-D-ribosyl)imidazole-4-carboxylate + L-aspartate + ATP → (S)-2-[5-Amino-1-(5-phospho-D-ribosyl)imidazole-4-carboxamido]succinate + ADP + proton + hydrogenphosphate  (cytosol)
   Genes: BCERE0023_RS01720 or (BCERE0023_RS01745 or WP_001262439.1)